One subsystem of iAC560modified (desmondlun/MOST), a genome-scale metabolic model of Leishmania major strain Friedlin: 3 reactions and 4 genes.

1. aldehyde dehydrogenase (NAD), EC 1.2.1.3
   H2O + Imidazole 4 acetaldehyde + NAD+ -> 2 H + Imidazole 4 acetate + Nicotinamide adenine dinucleotide reduced  (mitochondria)
   Genes: LmjF25.1120

2. hnRNP arginine N-methyltransferase, EC 2.1.1.98
   S Adenosyl L methionine + L Histidine -> S Adenosyl L homocysteine + H + N pai Methyl L histidine  (cytosol)
   Genes: LmjF03.0600 and LmjF12.1270

3. Histidyl-tRNA synthetase, EC 6.1.1.21
   ATP + L Histidine + tRNA His HOX -> AMP + L Histidyl tRNA His + Diphosphate  (cytosol)
   Genes: LmjF30.0630

Subsystem: *Histidine Metabolism